A KEGG organism pathway
Organism: Rhizobium jaguaris (Prokaryotes > Bacteria > Alphaproteobacteria > Rhizobium)
The steps and any description are KEGG's general ones. This genome's genes are matched to them by orthology.

[Reaction sequence 1]
(1) Nitrate => Nitrite. Nitrite + Acceptor + H2O <=> Nitrate + Reduced acceptor (R00798, EC 1.7.99.-). Catalysed by nitrate reductase / nitrite oxidoreductase, alpha subunit: CCGE525_33910; nitrate reductase / nitrite oxidoreductase, beta subunit: narH (CCGE525_33905); assimilatory nitrate reductase catalytic subunit: CCGE525_28415; nitrate reductase gamma subunit: narI (CCGE525_33895).
(2) Nitrite => Ammonia. Ammonia + 3 NAD+ + 2 H2O <=> Nitrite + 3 NADH + 3 H+ (R00787, EC 1.7.1.4). Catalysed by nitrite reductase [NAD(P)H] small subunit: nirD (CCGE525_28420); nitrite reductase [NAD(P)H] large subunit: CCGE525_28425. Alternatively: Ammonia + 3 NADP+ + 2 H2O <=> Nitrite + 3 NADPH + 3 H+ (R00789, EC 1.7.1.4). Catalysed by nitrite reductase [NAD(P)H] small subunit: nirD; nitrite reductase [NAD(P)H] large subunit: CCGE525_28425.

[Further reactions]
  Nitrogen => Ammonia. 16 ATP + Nitrogen + 8 Reduced ferredoxin + 8 H+ + 16 H2O <=> 16 Orthophosphate + 16 ADP + 8 Oxidized ferredoxin + 2 Ammonia + Hydrogen (R05185, EC 1.18.6.1). Catalysed by nitrogenase molybdenum-iron protein alpha chain: nifD (CCGE525_35320); nitrogenase iron protein NifH: nifH (CCGE525_35315); nitrogenase molybdenum-iron protein beta chain: nifK (CCGE525_35325).
  Nitrate => Nitrite. Nitrate + Hydroquinone <=> Nitrite + Quinone + H2O (R09497, EC 1.7.5.1). Catalysed by nitrate reductase / nitrite oxidoreductase, alpha subunit: CCGE525_33910; nitrate reductase / nitrite oxidoreductase, beta subunit: narH; nitrate reductase gamma subunit: narI.

Name of this pathway: Nitrogen cycle - Rhizobium jaguaris
KEGG pathway rjg01310
Class: Pathway map

[Modules complete in this genome]
  Assimilatory nitrate reduction, nitrate => ammonia (M00531)
  Nitrogen fixation, nitrogen => ammonia (M00175)
